Pathway: Biosynthesis of amino acids - Rickettsia rickettsii Hlp#2
KEGG pathway rrp01230
Organism: Rickettsia rickettsii Hlp#2 (Prokaryotes > Bacteria > Alphaproteobacteria > Rickettsia)
Projected from a reference pathway through KEGG orthologs, so not all of it need apply to this organism.
Class: Pathway map

Citrate cycle, first carbon oxidation, oxaloacetate => 2-oxoglutarate (module M00010, complete in this genome)
Step 1: Oxaloacetate + Acetyl-CoA => Citrate. Citrate + CoA <=> Acetyl-CoA + H2O + Oxaloacetate (R00351, EC 2.3.3.1). Catalysed by citrate synthase: gltA (RPK_07145).
Step 2: Citrate => Isocitrate. Citrate <=> cis-Aconitate + H2O (R01325, EC 4.2.1.3). Catalysed by aconitate hydratase: RPK_06720. Then: Isocitrate <=> cis-Aconitate + H2O (R01900, EC 4.2.1.3). Catalysed by aconitate hydratase: RPK_06720. Alternatively: Citrate <=> Isocitrate (R01324, EC 4.2.1.3). Catalysed by aconitate hydratase: RPK_06720.
Step 3: Isocitrate => 2-Oxoglutarate. Isocitrate + NADP+ <=> Oxalosuccinate + NADPH + H+ (R01899, EC 1.1.1.42). Catalysed by isocitrate dehydrogenase: RPK_01970. Then: Oxalosuccinate <=> 2-Oxoglutarate + CO2 (R00268, EC 1.1.1.42). Catalysed by isocitrate dehydrogenase: RPK_01970. Alternatively: Isocitrate + NADP+ <=> 2-Oxoglutarate + CO2 + NADPH + H+ (R00267, EC 1.1.1.42). Catalysed by isocitrate dehydrogenase: RPK_01970.

Lysine biosynthesis, succinyl-DAP pathway, aspartate => lysine (module M00016, partly present)
Step 1: L-Aspartate => 4-Phospho-L-aspartate. ATP + L-Aspartate <=> ADP + 4-Phospho-L-aspartate (R00480, EC 2.7.2.4). Catalysed by aspartate kinase: RPK_06380.
Step 2: 4-Phospho-L-aspartate => L-Aspartate 4-semialdehyde. L-Aspartate 4-semialdehyde + Orthophosphate + NADP+ <=> 4-Phospho-L-aspartate + NADPH + H+ (R02291, EC 1.2.1.11). Catalysed by aspartate-semialdehyde dehydrogenase: RPK_04050.
Step 3: L-Aspartate 4-semialdehyde => (2S,4S)-4-Hydroxy-2,3,4,5-tetrahydrodipicolinate. L-Aspartate 4-semialdehyde + Pyruvate <=> (2S,4S)-4-Hydroxy-2,3,4,5-tetrahydrodipicolinate + H2O (R10147, EC 4.3.3.7). Catalysed by 4-hydroxy-tetrahydrodipicolinate synthase: RPK_03155.
Step 4: (2S,4S)-4-Hydroxy-2,3,4,5-tetrahydrodipicolinate => 2,3,4,5-Tetrahydrodipicolinate. 2,3,4,5-Tetrahydrodipicolinate + NAD+ + H2O <=> (2S,4S)-4-Hydroxy-2,3,4,5-tetrahydrodipicolinate + NADH + H+ (R04198, EC 1.17.1.8). Catalysed by 4-hydroxy-tetrahydrodipicolinate reductase: RPK_01040. Alternatively: 2,3,4,5-Tetrahydrodipicolinate + NADP+ + H2O <=> (2S,4S)-4-Hydroxy-2,3,4,5-tetrahydrodipicolinate + NADPH + H+ (R04199, EC 1.17.1.8). Catalysed by 4-hydroxy-tetrahydrodipicolinate reductase: RPK_01040.
Step 5: 2,3,4,5-Tetrahydrodipicolinate => N-Succinyl-2-L-amino-6-oxoheptanedioate. Succinyl-CoA + 2,3,4,5-Tetrahydrodipicolinate + H2O <=> CoA + N-Succinyl-2-L-amino-6-oxoheptanedioate (R04365, EC 2.3.1.117). Catalysed by 2,3,4,5-tetrahydropyridine-2,6-dicarboxylate N-succinyltransferase: dapD (RPK_01350).
Step 6: N-Succinyl-2-L-amino-6-oxoheptanedioate => N-Succinyl-LL-2,6-diaminoheptanedioate. Reaction R04475. No gene is listed for this step.
Step 7: N-Succinyl-LL-2,6-diaminoheptanedioate => LL-2,6-Diaminoheptanedioate. N-Succinyl-LL-2,6-diaminoheptanedioate + H2O <=> Succinate + LL-2,6-Diaminoheptanedioate (R02734, EC 3.5.1.18). Catalysed by succinyl-diaminopimelate desuccinylase: RPK_07375.
Step 8: LL-2,6-Diaminoheptanedioate <=> meso-2,6-Diaminoheptanedioate (R02735, EC 5.1.1.7). Catalysed by diaminopimelate epimerase: dapF (RPK_03235).
Step 9: meso-2,6-Diaminoheptanedioate => L-Lysine. Reaction R00451. No gene is listed for this step.

Further reactions
  3-Methyl-2-oxobutanoic acid <=> L-Valine. L-Valine + 2-Oxoglutarate <=> 3-Methyl-2-oxobutanoic acid + L-Glutamate (R01214, EC 2.6.1.42). Catalysed by branched-chain amino acid aminotransferase: RPK_03160.
  (S)-3-Methyl-2-oxopentanoic acid <=> L-Isoleucine. L-Isoleucine + 2-Oxoglutarate <=> (S)-3-Methyl-2-oxopentanoic acid + L-Glutamate (R02199, EC 2.6.1.42). Catalysed by branched-chain amino acid aminotransferase: RPK_03160.
  N-Acetyl-L-glutamate => N-Acetyl-L-glutamate 5-phosphate. ATP + N-Acetyl-L-glutamate <=> ADP + N-Acetyl-L-glutamate 5-phosphate (R02649, EC 2.7.2.8). Catalysed by acetylglutamate kinase: RPK_00765.
  D-Ribulose 5-phosphate <=> D-Ribose 5-phosphate. D-Ribose 5-phosphate <=> D-Ribulose 5-phosphate (R01056, EC 5.3.1.6). Catalysed by ribose 5-phosphate isomerase B: RPK_04185.
  Phenylpyruvate => L-Phenylalanine. L-Phenylalanine + 2-Oxoglutarate <=> Phenylpyruvate + L-Glutamate (R00694, EC 2.6.1.1). Catalysed by aspartate aminotransferase: RPK_00660.
  3-(4-Hydroxyphenyl)pyruvate => L-Tyrosine. L-Tyrosine + 2-Oxoglutarate <=> 3-(4-Hydroxyphenyl)pyruvate + L-Glutamate (R00734, EC 2.6.1.1). Catalysed by aspartate aminotransferase: RPK_00660.
  L-Aspartate <=> Oxaloacetate. L-Aspartate + 2-Oxoglutarate <=> Oxaloacetate + L-Glutamate (R00355, EC 2.6.1.1). Catalysed by aspartate aminotransferase: RPK_00660.
  L-Glutamate => L-Glutamine. ATP + L-Glutamate + Ammonia <=> ADP + Orthophosphate + L-Glutamine (R00253, EC 6.3.1.2). Catalysed by glutamine synthetase: RPK_02725.
  Glycine <=> L-Serine. 5,10-Methylenetetrahydrofolate + Glycine + H2O <=> Tetrahydrofolate + L-Serine (R00945, EC 2.1.2.1). Catalysed by glycine hydroxymethyltransferase: glyA (RPK_06295).
  L-Leucine <=> 4-Methyl-2-oxopentanoate. L-Leucine + 2-Oxoglutarate <=> 4-Methyl-2-oxopentanoate + L-Glutamate (R01090, EC 2.6.1.42). Catalysed by branched-chain amino acid aminotransferase: RPK_03160.

Modules complete in this genome
  Citrate cycle, first carbon oxidation, oxaloacetate => 2-oxoglutarate (M00010)
